Transport, Endoplasmic Reticular in an organism or community that the file does not name
Subsystem of iOpol (iAMB-RWTH-Aachen/Opol-GSMM), a genome-scale metabolic model of an organism or community that the file does not name. It holds 11 reactions.
The model file names no subsystems; reactions are grouped by the subsystem or pathway that their identifiers have in BiGG, VMH, KEGG or MetaCyc, so a group may be only a fragment of its pathway.

1. Pytosphingosine 1-phosphate transport into ER
   Phytosphingosine 1-phosphate [cytosol] => Phytosphingosine 1-phosphate [endoplasmic reticulum]

2. sph1p transport
   Sphinganine 1-phosphate [cytosol] => Sphinganine 1-phosphate [endoplasmic reticulum]

3. Ergosterol transport, ER
   Ergosterol [endoplasmic reticulum] <=> Ergosterol [cytosol]

4. Ergosta-5,6,22,24,(28)-tetraen-3beta-ol endoplamic reticular transport
   Ergosta-5,7,22,24,(28)-tetraen-3beta-ol [cytosol] <=> Ergosta-5,7,22,24,(28)-tetraen-3beta-ol [endoplasmic reticulum]

5. H2O endoplasmic reticulum transport
   H2O [cytosol] <=> H2O [endoplasmic reticulum]

6. O2  transport, endoplasmic reticulum
   Oxygen [cytosol] <=> Oxygen [endoplasmic reticulum]

7. Squalene-2,3-epoxide endoplamic reticular transport
   (S)-2,3-Epoxysqualene [endoplasmic reticulum] <=> (S)-2,3-Epoxysqualene [cytosol]

8. squalene endoplamic reticular transport
   Squalene [cytosol] <=> Squalene [endoplasmic reticulum]

9. COA transporter, endoplasmic reticulum
   CoA [endoplasmic reticulum] <=> CoA [cytosol]

10. h2o2 transport (diffusion)
   H2O2 [endoplasmic reticulum] <=> H2O2 [cytosol]

11. H+ transport to ER
   H+ [cytosol] <=> H+ [endoplasmic reticulum]